One subsystem of AGORA2 Blautia producta DSM 2950, a genome-scale metabolic model of Blautia producta DSM 2950, version 2.01: 7 reactions and 5 genes.

- apoprotein + Coenzyme A -> acyl carrier protein + proton + adenosine 3,5-bismonophosphate(4-) in the cytosol. acyl-carrier protein synthase (EC 2.7.8.7), no gene assigned. MetaNetX MNXR81542.
- 2-Dehydropantoate + proton + Nicotinamide adenine dinucleotide phosphate - reduced <-> Nicotinamide adenine dinucleotide phosphate + (R)-Pantoate in the cytosol. 2 dehydropantoate 2 reductase (EC 1.1.1.169), encoded by g.29565.CDS.3562 or g.29565.CDS.865. MetaNetX MNXR1788.
- ATP + (R)-Pantothenate -> D-4-Phosphopantothenate + ADP + proton in the cytosol. Pantothenate Kinase (EC 2.7.1.33), encoded by g.29565.CDS.4906. Rhea 16376; KEGG R03018; MetaNetX MNXR103050.
- D-4-Phosphopantothenate + ATP + L-cysteine -> N-((R)-4-Phosphopantothenoyl)-L-cysteine + AMP + proton + Diphosphate in the cytosol. Phosphopantothenate-Cysteine Ligase (EC 6.3.2.-, 6.3.2.5), no gene assigned. Rhea 25159; KEGG R04230; MetaNetX MNXR103120.
- N-((R)-4-Phosphopantothenoyl)-L-cysteine + proton -> Carbon dioxide + Pantetheine 4-phosphate in the cytosol. Phosphopantothenoylcysteine Decarboxylase (EC 4.1.1.36), no gene assigned. Rhea 16796; KEGG R03269; MetaNetX MNXR103098.
- ATP + proton + Pantetheine 4-phosphate -> Dephospho-CoA + Diphosphate in the cytosol. Phosphopantetheine Adenylyltransferase (Ec 2.7.7.3), encoded by g.29565.CDS.3555. MetaNetX MNXR4514.
- ATP + Dephospho-CoA -> ADP + Coenzyme A + proton in the cytosol. Dephospho Coenzyme A Kinase (EC 2.7.1.24), encoded by g.29565.CDS.3921. Rhea 18248; KEGG R00130; MetaNetX MNXR97762.

Subsystem: CoA synthesis